. (ModelSEED/MicrobiomeNotebooks): Valine, leucine and isoleucine biosynthesis
Organism: Eshraghiella crossota DSM 2876
13 reactions and 10 genes.
The model file names no subsystems; reactions are grouped by the subsystem or pathway that their identifiers have in BiGG, VMH, KEGG or MetaCyc, so a group may be only a fragment of its pathway.

1. (R)-2,3-Dihydroxy-3-methylpentanoate:NADP+ oxidoreductase (isomerizing) (rxn03435_c0), EC 1.1.1.86
   NADP + 2,3-Dihydroxy-3-methylvalerate ⇌ NADPH + H+ + (R)-3-Hydroxy-3-methyl-2-oxopentanoate  (cytosol)
   Genes: HIHCLH_08605 or HIHCLH_08605 or HIHCLH_08605

2. (S)-2-Aceto-2-hydroxybutanoate:NADP+ oxidoreductase (isomerizing) (rxn03436_c0), EC 1.1.1.86, 5.4.99.3
   2-Aceto-2-hydroxybutanoate ⇌ (R)-3-Hydroxy-3-methyl-2-oxopentanoate  (cytosol)
   Genes: HIHCLH_08605 or HIHCLH_08605 or HIHCLH_08605

3. 3-Isopropylmalate hydro-lyase (rxn02811_c0), EC 4.2.1.33
   3-Isopropylmalate ⇌ H2O + 2-Isopropylmaleate  (cytosol)
   Genes: HIHCLH_08590 and HIHCLH_08585

4. 2-Isopropylmalate hydro-lyase (rxn02789_c0), EC 4.2.1.33
   2-Isopropylmalate ⇌ H2O + 2-Isopropylmaleate  (cytosol)
   Genes: HIHCLH_08585 or HIHCLH_08590

5. 3-Isopropylmalate:NAD+ oxidoreductase (rxn03062_c0), EC 1.1.1.85
   NAD + 3-Isopropylmalate ⇌ NADH + H+ + 2-isopropyl-3-oxosuccinate  (cytosol)
   Genes: HIHCLH_05525

6. 2-Oxo-4-methyl-3-carboxypentanoate decarboxylation (rxn01208_c0)
   H+ + 2-isopropyl-3-oxosuccinate → CO2 + 4MOP  (cytosol)

7. (R)-2,3-Dihydroxy-3-methylpentanoate hydro-lyase (rxn03437_c0), EC 4.2.1.9
   2,3-Dihydroxy-3-methylvalerate → H2O + 3MOP  (cytosol)
   Genes: HIHCLH_05530

8. (2R,3S)-3-methylmalate:NAD+ oxidoreductase (rxn00735_c0), EC 1.1.1.85
   NADH + CO2 + 2-Oxobutyrate ⇌ NAD + D-erythro-3-Methylmalate  (cytosol)
   Genes: HIHCLH_05525

9. (R)-2,3-Dihydroxy-3-methylbutanoate:NADP+ oxidoreductase (isomerizing) (rxn03068_c0), EC 1.1.1.86
   NADP + 2,3-Dihydroxy-isovalerate ⇌ NADPH + H+ + 2-Oxo-3-hydroxyisovalerate  (cytosol)
   Genes: HIHCLH_08605 or HIHCLH_08605 or HIHCLH_08605

10. pyruvate:2-oxobutanoate acetaldehydetransferase (decarboxylating) (rxn08043_c0), EC 2.2.1.6
   Pyruvate + H+ + 2-Oxobutyrate → CO2 + 2-Aceto-2-hydroxybutanoate  (cytosol)
   Genes: (HIHCLH_00885 or HIHCLH_08610) and (HIHCLH_00880 or HIHCLH_05535)

11. pyruvate:pyruvate acetaldehydetransferase (decarboxylating) (rxn15021_c0), EC 2.2.1.6, 4.1.3.18
   2 Pyruvate + H+ → CO2 + (2S)-2-hydroxy-2-methyl-3-oxobutanoate  (cytosol)
   Genes: (HIHCLH_00885 or HIHCLH_08610) and (HIHCLH_00880 or HIHCLH_05535)

12. (R)-2,3-Dihydroxy-3-methylbutanoate hydro-lyase (rxn15467_c0), EC 4.2.1.9
   (2R)-2,3-dihydroxy-3-methylbutanoate → H2O + 3-Methyl-2-oxobutanoate  (cytosol)
   Genes: HIHCLH_05530

13. acetyl-CoA:3-methyl-2-oxobutanoate C-acetyltransferase (thioester-hydrolysing, carboxymethyl-forming) (rxn00902_c0), EC 2.3.3.13, 4.1.3.12
   H2O + Acetyl-CoA + 3-Methyl-2-oxobutanoate → CoA + H+ + 2-Isopropylmalate  (cytosol)
   Genes: HIHCLH_04100